One subsystem of mbry_add_from_modelseed (xinlia/BuildGEM), a genome-scale metabolic model of Methylocystis bryophila: 5 reactions.
The model file names no subsystems; reactions are grouped by the subsystem or pathway that their identifiers have in BiGG, VMH, KEGG or MetaCyc, so a group may be only a fragment of its pathway.

1. 3-Hydroxypropionyl-CoA hydro-lyase, EC 4.2.1.116, 4.2.1.17
   3-Hydroxypropanoyl-CoA <-> Acrylyl-CoA + H2O  (cytosol)

2. 3-Oxopropanoate:NAD+ oxidoreductase (decarboxylating, CoA-acetylating), EC 1.2.1.18, 1.2.1.27
   NAD + CoA + 3-Oxopropanoate -> NADH + CO2 + Acetyl-CoA  (cytosol)

3. (R)-Pantoate:beta-alanine ligase (AMP-forming), EC 6.3.2.1
   beta-Alanine + Pantoate + ATP -> PAN + PPi + AMP + 2 H+  (cytosol)

4. 3-aminopropanal:NAD+ oxidoreductase, EC 1.2.1.-, 1.2.1.19, 1.2.1.3
   NADH + 2 H+ + beta-Alanine -> 3-Aminopropanal + H2O + NAD  (cytosol)

5. 3-Oxopropanoate:NADP+ oxidoreductase (decarboxylating, CoA-acetylating), EC 1.2.1.18
   NADP + CoA + 3-Oxopropanoate -> NADPH + CO2 + Acetyl-CoA  (cytosol)

Subsystem: beta-Alanine metabolism